SELENOAMINO ACID METABOLISM in an organism or community that the file does not name
Subsystem of iCHO3K_cho_generic (LewisLabUCSD/iCHO3K), a genome-scale metabolic model of an organism or community that the file does not name. It holds 23 reactions and 25 genes.

reaction | equation | compartment | EC | gene rule | PMID
RN0002N: 5-methyltetrahydropteroyltri-L-glutamate:L-selenohomocysteine Se-methyltransferase | 5-methyltetrahydrofolate + selenohomocysteine => H+ + 5,6,7,8-tetrahydrofolate + selenomethionine | nucleus | - | - | -
RN0002R: 5-methyltetrahydropteroyltri-L-glutamate:L-selenohomocysteine Se-methyltransferase | 5-methyltetrahydrofolate + selenohomocysteine => H+ + 5,6,7,8-tetrahydrofolate + selenomethionine | endoplasmic reticulum | - | - | -
RN0001R: RN0001 | o2 + H+ + NADPH + selenomethionine => h2o + NADP+ + selenomethionine se-oxide | endoplasmic reticulum | - | 100753048 or 100751580 or 100750494 or 100750993 or 100753345 | -
HMR_7131: Hydrogen Selenide:NADP+ Oxidoreductase | 4 H+ + 3 NADPH + selenite <=> 3 h2o + 3 NADP+ + selenide | cytosol | - | 100770343 or 100770105 or 100771594 | -
GapFill-R03599 | ferrocytochrome c [mitochondrion] + selenocysteine [cytosol] <=> l-alanine [cytosol] + ferricytochrome c [mitochondrion] + selenide [cytosol] | several | - | - | -
SELNPS: Selenophosphate synthase | atp c10h12n5o13p3 + h2o + selenide <=> amp c10h12n5o7p + 2 H+ + phosphate + selenophosphate | cytosol | 2.7.9.3 | 100770125 or 100775017 | -
HMR_7141: Se-Methyl-L-Selenocysteine Methaneselenol-Lyase (Deaminating, Pyruvate-Forming) | h2o + se-methyl-l-selenocysteine => ammonium + pyruvate + methaneselenol | cytosol | - | 100774221 | -
HMR_7137: Cystathionine Gamma-Lyase | h2o + selenomethionine <=> ammonium + 2-oxobutanoate + methaneselenol | cytosol | - | 100752127 | -
GapFill-R04941 | h2o + selenocystathionine <=> ammonium + pyruvate + selenohomocysteine | cytosol | - | - | -
HMR_9575: 5-Methyltetrahydropteroyltri-L-Glutamate:L-Selenohomocysteine Se-Methyltransferase | 5-methyltetrahydropteroyltri-l-glutamate + selenohomocysteine => selenomethionine + tetrahydropteroyltri-l-glutamate | cytosol | - | 100763416 | -
RN0001C: RN0001 | H+ + o2 + NADPH + selenomethionine => h2o + NADP+ + selenomethionine se-oxide | cytosol | - | - | -
SELMETAT: selenomethionine adenosyltransferase | atp c10h12n5o13p3 + h2o + selenomethionine => diphosphate + phosphate + se-adenosylselenomethionine | cytosol | 2.5.1.6 | 100758089 or (100772831 and 100752327) | -
SEASMETtn: Se-adenosyl-seleno-L-methionine nuclear transport | se-adenosylselenomethionine [cytosol] <=> se-adenosylselenomethionine [nucleus] | several | - | - | -
DNAMTSEn: DNA (cytosine-5-)-methyltransferase, nucleus | DNA + se-adenosylselenomethionine => dna 5-methylcytosine + H+ + se-adenosylselenohomocysteine | nucleus | - | 100751727 or 100771064 or 100762713 | -
SEAHCYStn: Se-adenosyl-seleno-L-homocysteine nuclear transport | se-adenosylselenohomocysteine [cytosol] <=> se-adenosylselenohomocysteine [nucleus] | several | - | - | -
SELCYSTS: selanocystathionine beta-synthase | l-serine + selenohomocysteine => h2o + selenocystathionine | cytosol | 4.2.1.22 | 100762141 | -
SELCYSTGL: selanocystathionine g-lyase | h2o + selenocystathionine => ammonium + 2-oxobutanoate + selenocysteine | cytosol | 4.4.1.1 | 100752127 | -
SELCYSLY: selenocysteine lyase | selenocysteine + 1,4-dithiothreitol => H+ + l-alanine + selenide + trans-1,2-dithiane-4,5-diol | cytosol | - | 100774221 | -
GapFill-R05830 | trans-1,2-dithiane-4,5-diol + 2-hydroxy-vitamin k <=> 1,4-dithiothreitol + vitamin k1 epoxide | cytosol | - | - | -
SELCYSLY2: selenocysteine lyase | pyridoxine 5'-phosphate + selenocysteine => H+ + l-alanine + pyridoxal 5'-phosphate + selenide | cytosol | - | 100774221 | -
SEAHCYSHYD: Se-Adenosylselenohomocysteine hydrolase | h2o + se-adenosylselenohomocysteine => adenosine + selenohomocysteine | cytosol | 3.3.1.1 | 100750969 or 100754476 or 100767631 | -
SELADT: selenate adenylyltransferase | atp c10h12n5o13p3 + H+ + selenate => diphosphate + adenylylselenate | cytosol | 2.7.7.4 | 100762413 or 100764888 | -
ADSELK: adenylyl-selenate kinase | atp c10h12n5o13p3 + adenylylselenate => H+ + adp c10h12n5o10p2 + 3'-phosphoadenylylselenate | cytosol | 2.7.1.25 | 100764888 | -

Genes: 100763416, 100764888, 100751727, 100771064, 100762713, 100770343, 100770105, 100771594, 100752127, 100774221, 100753048, 100751580, 100750494, 100750993, 100753345, 100750969, 100754476, 100767631, 100762413, 100762141, 100758089, 100772831, 100752327, 100770125, 100775017